One subsystem of Rectum.out.p_ctg.gfa.seq.fa.len.linear.fa.bin.721 (ParkinsonLab/ChickenGIT_modeling), a genome-scale metabolic model of an organism or community that the file does not name: 8 reactions and 1 gene.

1. Acetamide amidohydrolase, EC 3.5.1.4
   H2O + Acetamide → NH3 + Acetate  (cytosol)
   Genes: sequence_2_1083120_1084544

2. 2-phenylacetamide amidohydrolase, EC 3.5.1.4
   H2O + H+ + 2-Phenylacetamide → NH3 + PACT  (cytosol)
   Genes: sequence_2_1083120_1084544

3. Indole-3-acetamide amidohydrolase, EC 3.5.1.4
   H2O + Indole-3-acetamide → NH3 + Indoleacetate  (cytosol)
   Genes: sequence_2_1083120_1084544

4. 4-Guanidinobutanamide amidohydrolase, EC 3.5.1.4
   H2O + 4-Guanidinobutanamide → NH3 + 4-Guanidinobutanoate  (cytosol)
   Genes: sequence_2_1083120_1084544

5. AMID5, EC 3.5.1.4
   H2O + Acrylamide → NH3 + Acrylate  (cytosol)
   Genes: sequence_2_1083120_1084544

6. Acylamide aminohydrolase, EC 3.5.1.4
   H2O + Benzamide → NH3 + Benzoate  (cytosol)
   Genes: sequence_2_1083120_1084544

7. Monocarboxylic acid amide amidohydrolase, EC 3.5.1.4
   H2O + Monocarboxylic acid amide → NH3 + Carboxylic acid  (cytosol)
   Genes: sequence_2_1083120_1084544

8. Nicotinamidase, EC 3.5.1.4
   H2O + Nicotinamide → NH3 + Niacin  (cytosol)
   Genes: sequence_2_1083120_1084544

Subsystem: indole-3-acetate biosynthesis IV (bacteria)